Genome-scale model of Yarrowia lipolytica W29 (yhong075-sketch/iyali26_gem): Methane metabolism
Organism: Yarrowia lipolytica
3 reactions and 14 genes.

1. formaldehyde dehydrogenase (R307), EC 1.1.1.284
   NAD + formaldehyde + glutathione ⇌ NADH + S-formylglutathione  (cytoplasm)
   Genes: YALI1_F13170g

2. S-formylglutathione hydralase (R717), EC 3.1.2.12
   H2O + S-formylglutathione ⇌ formate + glutathione  (cytoplasm)
   Genes: YALI1_C28479g

3. formate dehydrogenase (R308), EC 1.2.1.2, 1.17.1.9
   formate + NAD → CO2 + NADH  (cytoplasm)
   Genes: YALI1_B28349g or YALI1_A12540g or YALI1_B26033g or YALI1_B29419g or YALI1_C10762g or YALI1_C20054g or YALI1_E17326g or YALI1_E19036g or YALI1_F18740g or YALI1_F21467g or YALI1_F36584g or YALI1_F36930g